Organism: Mus musculus
Category: Metabolic

Summary
A triglyceride (TG, triacylglycerol, TAG, or triacylglyceride) is an ester derived from glycerol and three fatty acids. Triglycerides are the main constituents of body fat in humans and other animals, as well as vegetable fat. They are also present in the blood to enable the bidirectional transference of adipose fat and blood glucose from the liver, and are a major component of human skin oils (Wikipedia). De novo biosynthesis of triglycerides is also known as the phosphatidic acid pathway, and it is mainly associated with the liver and adipose tissue. All membrane-localized enzymes are coloured dark green in the image. First, dihydroxyacetone phosphate (or glycerone phosphate) from glycolysis is used by the cytosolic enzyme glycerol-3-phosphate dehydrogenase [NAD(+)] to synthesize sn-glycerol 3-phosphate. Second, the mitochondrial outer membrane enzyme glycerol-3-phosphate acyltransferase esterifies an acyl-group to the sn-1 position of sn-glycerol 3-phosphate to form 1-acyl-sn-glycerol 3-phosphate (lysophosphatidic acid or LPA). The next three steps are localized to the endoplasmic reticulum membrane. The enzyme 1-acyl-sn-glycerol-3-phosphate acyltransferase converts LPA into phosphatidic acid (1,2-diacyl-sn-glycerol 3-phosphate) by esterifying an acyl-group to the sn-2 position of the glycerol backbone. Next, magnesium-dependent phosphatidate phosphatase catalyzes the conversion of phosphatidic acid into diacylglycerol. Last, the enzyme diacylglycerol O-acyltransferase synthesizes triacylglycerol from diacylglycerol and a fatty acyl-CoA.

Proteins
Diacylglycerol O-acyltransferase 1 (Dgat1, Q9Z2A7); Glycerol-3-phosphate acyltransferase 1, mitochondrial (Gpam, Q61586); Phosphatidate phosphatase LPIN1 (Lpin1, Q91ZP3); 1-acyl-sn-glycerol-3-phosphate acyltransferase beta (Agpat2, Q8K3K7); Glycerol-3-phosphate dehydrogenase [NAD(+)], cytoplasmic (Gpd1, P13707)

Metabolites
Coenzyme A; DG(10:0/16:0/0:0); Decanoyl-CoA; Dihydroxyacetone phosphate; Glycerol 3-phosphate; Hydrogen Ion; Isooctadecanoyl-CoA; LPA(10:0/0:0); NAD; NADH; PA(10:0/16:0); Palmityl-CoA; Phosphate; TG(10:0/16:0/i-18:0); Water

Reactions and transport
1. NADH + Dihydroxyacetone phosphate + Hydrogen Ion => NAD + Glycerol 3-phosphate; catalysed by Glycerol-3-phosphate dehydrogenase [NAD(+)], cytoplasmic (Gpd1)
2. Decanoyl-CoA + Glycerol 3-phosphate => Coenzyme A + LPA(10:0/0:0); catalysed by Glycerol-3-phosphate acyltransferase 1, mitochondrial (Gpam)
3. Transport: LPA(10:0/0:0) [Mitochondrial Outer Membrane] => LPA(10:0/0:0) [Endoplasmic Reticulum Membrane]
4. Palmityl-CoA + LPA(10:0/0:0) => Coenzyme A + PA(10:0/16:0); catalysed by 1-acyl-sn-glycerol-3-phosphate acyltransferase beta (Agpat2)
5. Water + PA(10:0/16:0) => DG(10:0/16:0/0:0) + Phosphate; catalysed by Phosphatidate phosphatase LPIN1 (Lpin1)
6. DG(10:0/16:0/0:0) + Isooctadecanoyl-CoA => Coenzyme A + TG(10:0/16:0/i-18:0); catalysed by Diacylglycerol O-acyltransferase 1 (Dgat1)

Linked pathways
Glycolysis via Dihydroxyacetone phosphate

Pathway: De Novo Triacylglycerol Biosynthesis TG(10:0/16:0/i-18:0) (SMP0101336, PW102376)